# Vitamin B6 metabolism - Pseudomonas fluorescens Pf0-1
KEGG pathway pfo00750
Organism: Pseudomonas fluorescens Pf0-1 (Prokaryotes > Bacteria > other Gammaproteobacteria > Pseudomonas)
Derived from the reference map by orthology, which does not show that the pathway is active here.
Class: Metabolism > Metabolism of cofactors and vitamins

[Pyridoxal phosphate biosynthesis, erythrose-4P => pyridoxal-P (module M00124, complete in this genome)]
(1) D-Erythrose 4-phosphate <=> 4-Phospho-D-erythronate. D-Erythrose 4-phosphate + NAD+ + H2O <=> 4-Phospho-D-erythronate + NADH + H+ (R01825, EC 1.2.1.72). Catalysed by D-erythrose 4-phosphate dehydrogenase: epd (Pfl01_5266).
(2) 4-Phospho-D-erythronate <=> 2-Oxo-3-hydroxy-4-phosphobutanoate. 4-Phospho-D-erythronate + NAD+ <=> 2-Oxo-3-hydroxy-4-phosphobutanoate + NADH + H+ (R04210, EC 1.1.1.290). Catalysed by erythronate-4-phosphate dehydrogenase: pdxB (Pfl01_3886).
(3) 2-Oxo-3-hydroxy-4-phosphobutanoate <=> O-Phospho-4-hydroxy-L-threonine. O-Phospho-4-hydroxy-L-threonine + 2-Oxoglutarate <=> 2-Oxo-3-hydroxy-4-phosphobutanoate + L-Glutamate (R05085, EC 2.6.1.52). Catalysed by phosphoserine aminotransferase: serC (Pfl01_4077).
(4) O-Phospho-4-hydroxy-L-threonine => 2-Amino-3-oxo-4-phosphonooxybutyrate. O-Phospho-4-hydroxy-L-threonine + NAD+ <=> 2-Amino-3-oxo-4-phosphonooxybutyrate + NADH + H+ (R05681, EC 1.1.1.262). Catalysed by 4-hydroxythreonine-4-phosphate dehydrogenase: pdxA (Pfl01_5134).
(5) 2-Amino-3-oxo-4-phosphonooxybutyrate => 3-Amino-2-oxopropyl phosphate. 2-Amino-3-oxo-4-phosphonooxybutyrate <=> 3-Amino-2-oxopropyl phosphate + CO2 (R07406, EC 1.1.1.262). Catalysed by 4-hydroxythreonine-4-phosphate dehydrogenase: pdxA.
(6) 3-Amino-2-oxopropyl phosphate => Pyridoxine phosphate. 3-Amino-2-oxopropyl phosphate + 1-Deoxy-D-xylulose 5-phosphate <=> Pyridoxine phosphate + Orthophosphate + 2 H2O (R05838, EC 2.6.99.2). Catalysed by pyridoxine 5-phosphate synthase: Pfl01_0997.
(7) Pyridoxine phosphate => Pyridoxal phosphate. Pyridoxine phosphate + Oxygen <=> Hydrogen peroxide + Pyridoxal phosphate (R00278, EC 1.4.3.5). Catalysed by pyridoxamine 5'-phosphate oxidase: Pfl01_1229.

[Further reactions]
O-Phospho-4-hydroxy-L-threonine => 4-Hydroxy-L-threonine. O-Phospho-4-hydroxy-L-threonine + H2O <=> 4-Hydroxy-L-threonine + Orthophosphate (R05086, EC 4.2.3.1). Catalysed by threonine synthase: Pfl01_1028, thrC (Pfl01_2313).
Pyridoxal => Pyridoxal phosphate. ATP + Pyridoxal <=> ADP + Pyridoxal phosphate (R00174, EC 2.7.1.35). Catalysed by pyridoxine kinase: pdxY (Pfl01_5650).
Pyridoxine <=> Pyridoxal. Pyridoxine + Oxygen <=> Pyridoxal + Hydrogen peroxide (R01711, EC 1.4.3.5). Catalysed by pyridoxamine 5'-phosphate oxidase: Pfl01_1229.
Pyridoxine => Pyridoxine phosphate. ATP + Pyridoxine <=> ADP + Pyridoxine phosphate (R01909, EC 2.7.1.35). Catalysed by pyridoxine kinase: pdxY.
Pyridoxamine phosphate => Pyridoxal phosphate. Pyridoxamine phosphate + H2O + Oxygen <=> Pyridoxal phosphate + Ammonia + Hydrogen peroxide (R00277, EC 1.4.3.5). Catalysed by pyridoxamine 5'-phosphate oxidase: Pfl01_1229.
Pyridoxamine <=> Pyridoxal. Pyridoxamine + H2O + Oxygen <=> Pyridoxal + Ammonia + Hydrogen peroxide (R01710, EC 1.4.3.5). Catalysed by pyridoxamine 5'-phosphate oxidase: Pfl01_1229.
Pyridoxamine => Pyridoxamine phosphate. ATP + Pyridoxamine <=> ADP + Pyridoxamine phosphate (R02493, EC 2.7.1.35). Catalysed by pyridoxine kinase: pdxY.

[Modules complete in this genome]
Pyridoxal phosphate biosynthesis, erythrose-4P => pyridoxal-P (M00124)
